KBase model GCF_000012325.1: Glycine, serine and threonine metabolism
Organism: Colwellia psychrerythraea 34H
28 reactions and 42 genes.
The model file names no subsystems; reactions are grouped by the subsystem or pathway that their identifiers have in BiGG, VMH, KEGG or MetaCyc, so a group may be only a fragment of its pathway.

- ATP + L-Aspartate <=> ADP + 4-Phospho-L-aspartate in the cytosol. ATP:L-aspartate 4-phosphotransferase (EC 2.7.2.4), encoded by CPS_RS02035 and CPS_RS19215 and CPS_RS08890.
- NADPH + H+ + 4-Phospho-L-aspartate => NADP + Phosphate + L-Aspartate4-semialdehyde in the cytosol. L-Aspartate-4-semialdehyde:NADP+ oxidoreductase (phosphorylating) (EC 1.2.1.11), encoded by CPS_RS17020.
- NAD + L-Homoserine <=> NADH + H+ + L-Aspartate4-semialdehyde in the cytosol. L-Homoserine:NAD+ oxidoreductase (EC 1.1.1.3), encoded by CPS_RS02035 and CPS_RS19215.
- NADP + L-Homoserine <=> NADPH + H+ + L-Aspartate4-semialdehyde in the cytosol. L-Homoserine:NADP+ oxidoreductase (EC 1.1.1.3), encoded by CPS_RS02035 and CPS_RS19215.
- H2O + O2 + Sarcosine => H2O2 + Glycine + Formaldehyde in the cytosol. Sarcosine:oxygen oxidoreductase (demethylating) (EC 1.5.3.1), encoded by CPS_RS11015 and CPS_RS11025 and CPS_RS18045 and CPS_RS18035.
- H2O + Glycine + 5-10-Methylenetetrahydrofolate <=> L-Serine + Tetrahydrofolate in the cytosol. 5,10-Methylenetetrahydrofolate:glycine hydroxymethyltransferase (EC 2.1.2.1), encoded by CPS_RS18030 and CPS_RS11010 and CPS_RS17205 and CPS_RS03250.
- L-Serine => NH3 + Pyruvate in the cytosol. L-serine ammonia-lyase (EC 4.2.1.13, 4.3.1.17, 4.3.1.19), encoded by CPS_RS16165 and CPS_RS10980.
- Pyruvate + L-Serine <=> L-Alanine + Hydroxypyruvate in the cytosol. L-Serine:pyruvate aminotransferase (EC 2.6.1.51), encoded by CPS_RS21960 and CPS_RS09750.
- NADP + Glycerate <=> NADPH + H+ + Hydroxypyruvate in the cytosol. D-Glycerate:NADP+ 2-oxidoreductase (EC 1.1.1.79, 1.1.1.81), encoded by CPS_RS09235.
- NAD + Glycerate <=> NADH + H+ + Hydroxypyruvate in the cytosol. D-Glycerate:NAD+ 2-oxidoreductase (EC 1.1.1.26, 1.1.1.29, 1.1.1.81), encoded by CPS_RS09235.
- L-Serine + Indoleglycerol phosphate => H2O + L-Tryptophan + Glyceraldehyde3-phosphate in the cytosol. L-serine hydro-lyase [adding 1-C-(indol-3-yl)glycerol 3-phosphate; L-tryptophan and glyceraldehyde-3-phosphate-forming] (EC 4.2.1.20), encoded by CPS_RS15740 and CPS_RS15745.
- Tetrahydrofolate + S-Aminomethyldihydrolipoylprotein => NH3 + 5-10-Methylenetetrahydrofolate + Dihydrolipolprotein in the cytosol. S-aminomethyldihydrolipoylprotein:(6S)-tetrahydrofolate aminomethyltransferase (ammonia-forming) (EC 2.1.2.10), encoded by CPS_RS17210 and CPS_RS05675 and CPS_RS05670 and CPS_RS17190.
- NAD + Dihydrolipolprotein <=> NADH + H+ + Lipoylprotein in the cytosol. dihydrolipoylprotein:NAD+ oxidoreductase (EC 1.8.1.4), encoded by (CPS_RS05675 and CPS_RS17215 and CPS_RS17210 and CPS_RS05680) or (CPS_RS05675 and CPS_RS17210).
- Glycine + H+ + Lipoylprotein => CO2 + S-Aminomethyldihydrolipoylprotein in the cytosol. glycine:lipoylprotein oxidoreductase (decarboxylating and acceptor-aminomethylating) (EC 1.4.4.2), encoded by CPS_RS05680 and CPS_RS17215.
- H2O + O2 + Glycine => NH3 + H2O2 + Glyoxalate in the cytosol. glycine:oxygen oxidoreductase (deaminating) (EC 1.4.3.19, 1.4.3.2, 1.4.3.3), encoded by CPS_RS01140.
- L-Threonine <=> Glycine + Acetaldehyde in the cytosol. L-threonine acetaldehyde-lyase (glycine-forming) (EC 4.1.2.5), encoded by CPS_RS22000.
- Acetyl-CoA + Glycine <=> CoA + L-2-Amino-acetoacetate in the cytosol. Acetyl-CoA:glycine C-acetyltransferase (EC 2.3.1.29), encoded by CPS_RS00540.
- NAD + L-Threonine <=> NADH + H+ + L-2-Amino-acetoacetate in the cytosol. L-Threonine:NAD+ oxidoreductase (EC 1.1.1.103), encoded by CPS_RS00545.
- ATP + L-Homoserine <=> ADP + H+ + O-Phospho-L-homoserine in the cytosol. ATP:L-homoserine O-phosphotransferase (EC 2.7.1.39), encoded by CPS_RS19210.
- H2O + O-Phospho-L-homoserine => Phosphate + L-Threonine in the cytosol. O-phospho-L-homoserine phosphate-lyase (adding water;L-threonine-forming) (EC 4.2.3.1, 4.2.99.2), encoded by CPS_RS19205.
- L-Threonine => NH3 + 2-Oxobutyrate in the cytosol. L-threonine ammonia-lyase (2-oxobutanoate-forming) (EC 4.3.1.19), encoded by CPS_RS21820.
- H2O + phosphoserine => Phosphate + L-Serine in the cytosol. O-phospho-L-serine phosphohydrolase (EC 3.1.3.3), encoded by CPS_RS04935.
- NAD + 3-Phosphoglycerate <=> NADH + H+ + 3-Phosphonooxypyruvate in the cytosol. 3-Phospho-D-glycerate:NAD+ 2-oxidoreductase (EC 1.1.1.95), encoded by CPS_RS19185 and CPS_RS06870.
- 2-Oxoglutarate + phosphoserine <=> L-Glutamate + 3-Phosphonooxypyruvate in the cytosol. 3-Phosphoserine:2-oxoglutarate aminotransferase (EC 2.6.1.52), encoded by CPS_RS10375.
- D-Serine => NH3 + Pyruvate in the cytosol. D-serine ammonia-lyase (EC 4.3.1.18), encoded by CPS_RS22005 and CPS_RS20930.
- NAD + Choline <=> NADH + H+ + Betaine aldehyde in the cytosol. choline dehydrogenase (EC 1.1.1.1), encoded by CPS_RS17930 and CPS_RS05920.
- H2O + NAD + Betaine aldehyde => NADH + 2 H+ + BET in the cytosol. p-cumic alcohol:NAD+ oxidoreductase (EC 1.2.1.8), encoded by CPS_RS17935 and CPS_RS05915.
- H2O + NADP + Betaine aldehyde => NADPH + 2 H+ + BET in the cytosol. p-Cumic alcohol:NADP+ oxidoreductase (EC 1.2.1.8), encoded by CPS_RS17935 and CPS_RS05915.